One subsystem of Rectum.out.p_ctg.gfa.seq.fa.len.linear.fa.bin.721 (ParkinsonLab/ChickenGIT_modeling), a genome-scale metabolic model of an organism or community that the file does not name: 18 reactions and 6 genes.

reaction | equation | compartment | EC | gene rule | PMID
ATP:pyruvate 2-O-phosphotransferase | ADP + H+ + Phosphoenolpyruvate => ATP + Pyruvate | cytosol | 2.7.1.40 | sequence_2_300569_302296 | -
GTP:pyruvate 2-O-phosphotransferase | H+ + Phosphoenolpyruvate + GDP => Pyruvate + GTP | cytosol | 2.7.1.40 | sequence_2_300569_302296 | -
CTP:pyruvate 2-O-phosphotransferase | H+ + Phosphoenolpyruvate + CDP => Pyruvate + CTP | cytosol | 2.7.1.40 | sequence_2_300569_302296 | -
UTP:pyruvate 2-O-phosphotransferase | H+ + UDP + Phosphoenolpyruvate => UTP + Pyruvate | cytosol | 2.7.1.40 | sequence_2_300569_302296 | -
ITP:pyruvate 2-O-phosphotransferase | H+ + Phosphoenolpyruvate + IDP => Pyruvate + ITP | cytosol | 2.7.1.40 | sequence_2_300569_302296 | -
D-Fructose-1,6-bisphosphate 1-phosphohydrolase | H2O + D-fructose-1,6-bisphosphate => Phosphate + D-fructose-6-phosphate | cytosol | 3.1.3.11 | sequence_2_366047_367948 | -
D-fructose-1,6-bisphosphate D-glyceraldehyde-3-phosphate-lyase (glycerone-phosphate-forming) | D-fructose-1,6-bisphosphate <=> Glycerone-phosphate + Glyceraldehyde3-phosphate | cytosol | 4.1.2.13, 4.1.2.7 | sequence_2_118682_119608 | -
D-glyceraldehyde-3-phosphate aldose-ketose-isomerase | Glyceraldehyde3-phosphate <=> Glycerone-phosphate | cytosol | 5.3.1.1 | sequence_3_383432_384172 | -
Sedoheptulose 1,7-bisphosphate D-glyceraldehyde-3-phosphate-lyase | Sedoheptulose 1,7-bisphosphate <=> Glycerone-phosphate + D-Erythrose4-phosphate | cytosol | 4.1.2.13, 4.1.2.7 | sequence_2_118682_119608 | -
D-Fructose 1-phosphate D-glyceraldehyde-3-phosphate-lyase | D-fructose-1-phosphate <=> Glycerone-phosphate + D-Glyceraldehyde | cytosol | 4.1.2.13, 4.1.2.7 | sequence_2_118682_119608 | -
beta-D-fructose-1,6-bisphosphate D-glyceraldehyde-3-phosphate-lyase (glycerone-phosphate-forming) | 1,6-di-O-phosphonato-beta-D-fructofuranose <=> Glycerone-phosphate + Glyceraldehyde3-phosphate | cytosol | 4.1.2.13, 4.1.2.7 | sequence_2_118682_119608 | -
dATP:pyruvate 2-O-phosphotransferase | H+ + Phosphoenolpyruvate + dADP => Pyruvate + dATP | cytosol | 2.7.1.40 | sequence_2_300569_302296 | -
2-Phospho-D-glycerate 2,3-phosphomutase | 2-Phospho-D-glycerate <=> 3-Phosphoglycerate | cytosol | 5.4.2.12 | sequence_3_384211_385707 | -
ATP:3-phospho-D-glycerate 1-phosphotransferase | ATP + 3-Phosphoglycerate <=> ADP + 1,3-Bisphospho-D-glycerate | cytosol | 2.7.2.3 | sequence_3_382220_383398 | -
dGTP:pyruvate 2-O-phosphotransferase | H+ + Phosphoenolpyruvate + dGDP => Pyruvate + dGTP | cytosol | 2.7.1.40 | sequence_2_300569_302296 | -
NTP:pyruvate O2-phosphotransferase | H+ + Phosphoenolpyruvate + NDP => Pyruvate + NTP | cytosol | 2.7.1.40 | sequence_2_300569_302296 | -
beta-D-Fructose 1,6-bisphosphate 1-phosphohydrolase | H2O + 1,6-di-O-phosphonato-beta-D-fructofuranose => Phosphate + 6-O-phosphonato-beta-D-fructofuranose | cytosol | 3.1.3.11 | sequence_2_366047_367948 | -
Fructose-bisphosphatase | H2O + 1,6-di-O-phosphonato-beta-D-fructofuranose => Phosphate + D-fructose-6-phosphate | cytosol | 3.1.3.11 | sequence_2_366047_367948 | -

Subsystem: glycolysis II (from fructose 6-phosphate)